Alanine, aspartate and glutamate metabolism in an organism or community that the file does not name
Subsystem of Eubacterium_12 (cgj-tang/MAMBO_MCMC_run), a genome-scale metabolic model of an organism or community that the file does not name. It holds 7 reactions and 13 genes.
The model file names no subsystems; reactions are grouped by the subsystem or pathway that their identifiers have in BiGG, VMH, KEGG or MetaCyc, so a group may be only a fragment of its pathway.

- L-Argininosuccinate <-> L-Arginine + Fumarate in the cytosol_0. N-(L-Argininosuccinate) arginie-lyase (EC 4.3.2.1), encoded by (kb|g.26966.CDS.2686) or (kb|g.26966.CDS.2510).
- H2O + O2 + L-Aspartate -> NH3 + H2O2 + Oxaloacetate in the cytosol_0. L-Aspartic acid:oxygen oxidoreductase (deaminating) (EC 1.4.3.16, 1.4.3.2), encoded by kb|g.26966.CDS.808.
- 2-Oxoglutarate + L-Aspartate <-> L-Glutamate + Oxaloacetate in the cytosol_0. L-Aspartate:2-oxoglutarate aminotransferase (EC 2.6.1.1), encoded by kb|g.26966.CDS.2301.
- ATP + NH3 + L-Glutamate -> ADP + Phosphate + L-Glutamine + H+ in the cytosol_0. L-Glutamate:ammonia ligase (ADP-forming) (EC 6.3.1.2), encoded by (kb|g.26966.CDS.1526) or (kb|g.26966.CDS.2496) or (kb|g.26966.CDS.1116) or (kb|g.26966.CDS.2585).
- L-Glutamine + D-fructose-6-phosphate <-> L-Glutamate + D-Glucosamine phosphate in the cytosol_0. L-Glutamine:D-fructose-6-phosphate aminotransferase (hexose (EC 2.6.1.16), encoded by (kb|g.26966.CDS.752) or (kb|g.26966.CDS.2565).
- NADP + 2 L-Glutamate <-> NADPH + 2-Oxoglutarate + L-Glutamine + H+ in the cytosol_0. L-Glutamate:NADP+ oxidoreductase (transaminating) (EC 1.4.1.13), encoded by ((kb|g.26966.CDS.1275) or (kb|g.26966.CDS.2818)) and unknown gene.
- H2O + NAD + L-Glutamate <-> NADH + NH3 + 2-Oxoglutarate + H+ in the cytosol_0. L-Glutamate:NAD+ oxidoreductase (deaminating) (EC 1.4.1.2, 1.4.1.3, 1.4.1.4), encoded by kb|g.26966.CDS.2255.